One subsystem of BL (cumbof/muODE), a genome-scale metabolic model of an organism or community that the file does not name: 5 reactions and 3 genes.

- H2O + two linked disacharide pentapeptide murein units (uncrosslinked, middle of chain) <=> D-Alanine + two linked disacharide pentapeptide and tetrapeptide murein units (uncrosslinked, middle of chain) in the cytosol. murein D,D-carboxypeptidase (murein5p5p) (periplasm) (EC 3.4.16.4), encoded by CP001095_1_167 or CP001095_1_2130 or CP001095_1_76.
- D-Alanine + two disacharide linked murein units, tetrapeptide corsslinked tetrapeptide (A2pm->D-ala) (middle of chain) => H2O + two disacharide linked murein units, pentapeptide crosslinked tetrapeptide (A2pm->D-ala) (middle of chain) in the cytosol. murein D,D-carboxypeptidase (murein5px4p) (periplasm) (EC 3.4.16.4), encoded by CP001095_1_167 or CP001095_1_2130 or CP001095_1_76.
- D-Alanine + three disacharide linked murein units (tetrapeptide crosslinked tetrapeptide (A2pm->D-ala) & tetrapeptide corsslinked tetrapeptide (A2pm->D-ala)) (middle of chain) => H2O + three disacharide linked murein units (pentapeptide crosslinked tetrapeptide (A2pm->D-ala) tetrapeptide corsslinked tetrapeptide (A2pm->D-ala)) (middle of chain) in the cytosol. murein D,D-carboxypeptidase (murein5px4px4p) (periplasm) (EC 3.4.16.4), encoded by CP001095_1_167 or CP001095_1_2130 or CP001095_1_76.
- H2O + two linked disacharide pentapeptide and tetrapeptide murein units (uncrosslinked, middle of chain) <=> D-Alanine + two linked disacharide tetrapeptide murein units (uncrosslinked, middle of chain) in the cytosol. murein D,D-carboxypeptidase (murein5p4p) (periplasm) (EC 3.4.16.4), encoded by CP001095_1_167 or CP001095_1_2130 or CP001095_1_76.
- H2O + two linked disacharide pentapeptide and tripeptide murein units (uncrosslinked, middle of chain) <=> D-Alanine + two linked disacharide tetrapeptide and tripeptide murein units (uncrosslinked, middle of chain) in the cytosol. murein D,D-carboxypeptidase (murein5p3p) (periplasm) (EC 3.4.16.4), encoded by CP001095_1_167 or CP001095_1_2130 or CP001095_1_76.

Subsystem: peptidoglycan maturation (meso-diaminopimelate containing)